Path2Models BMID000000141668: Caprolactam degradation
Organism: Cellulophaga algicola (strain DSM 14237 / IC166 / ACAM 630)
2 reactions and 4 genes.
The model assigns no subsystems; reactions are grouped by the KEGG pathway of their KEGG reaction, so a group may be only a fragment of its pathway. Arrows are two-way because the pipeline did not curate directions.

reaction | equation | compartment | EC | gene rule | PMID
MNXR60328_i: (S)-3-hydroxyacyl-CoA:NAD+ oxidoreductase | H(+) + NADH(2-) + 3-oxoadipyl-CoA(5-) <=> 3-hydroxyadipyl-CoA + NAD(+) | intracellular | 1.1.1.157, 1.1.1.35 | Celal_4249 or MetaCyc_GHJ1_108_MONOMER | -
MNXR15422_i: epsilon-Caprolactone lactonohydrolase | H2O + hexano-6-lactone <=> H(+) + 6-hydroxyhexanoate | intracellular | 3.1.1.-, 3.1.1.17 | Celal_0292 or Celal_2505 | -

Genes: Celal_4249, MetaCyc_GHJ1_108_MONOMER, Celal_0292, Celal_2505